Pathway: Arginine and proline metabolism - Bradyrhizobium brasilense 5G1B
KEGG pathway baut00330
Organism: Bradyrhizobium brasilense 5G1B (Prokaryotes > Bacteria > Alphaproteobacteria > Bradyrhizobium)
Projected from a reference pathway through KEGG orthologs, so not all of it need apply to this organism.
Class: Metabolism > Amino acid metabolism

Proline biosynthesis, glutamate => proline (module M00015, complete in this genome)
Step 1: L-Glutamate => L-Glutamyl 5-phosphate. ATP + L-Glutamate <=> ADP + L-Glutamyl 5-phosphate (R00239, EC 2.7.2.11). Catalysed by glutamate 5-kinase: proB (QA635_02290).
Step 2: L-Glutamyl 5-phosphate => L-Glutamate 5-semialdehyde. L-Glutamate 5-semialdehyde + Orthophosphate + NADP+ <=> L-Glutamyl 5-phosphate + NADPH + H+ (R03313, EC 1.2.1.41). Catalysed by glutamate-5-semialdehyde dehydrogenase: QA635_02285.
Step 3: L-Glutamate 5-semialdehyde <=> (S)-1-Pyrroline-5-carboxylate. L-Glutamate 5-semialdehyde <=> (S)-1-Pyrroline-5-carboxylate + H2O (R03314). Non-enzymatic.
Step 4: (S)-1-Pyrroline-5-carboxylate <=> L-Proline. L-Proline + NADP+ <=> (S)-1-Pyrroline-5-carboxylate + NADPH + H+ (R01251, EC 1.5.1.2). Catalysed by pyrroline-5-carboxylate reductase: proC (QA635_35800).

Polyamine biosynthesis, arginine => ornithine => putrescine (module M00134, complete in this genome)
Step 1: L-Arginine => L-Ornithine. L-Arginine + H2O <=> L-Ornithine + Urea (R00551, EC 3.5.3.1). Catalysed by arginase: rocF (QA635_04600).
Step 2: L-Ornithine => Putrescine. L-Ornithine <=> Putrescine + CO2 (R00670, EC 4.1.1.17). Catalysed by ornithine decarboxylase: QA635_17740, QA635_37055.

Proline degradation, proline => glutamate (module M00970, complete in this genome)
Step 1: L-Proline => (S)-1-Pyrroline-5-carboxylate. L-Proline + Quinone <=> (S)-1-Pyrroline-5-carboxylate + Hydroquinone (R01253, EC 1.5.5.2). Catalysed by RHH-type transcriptional regulator, proline utilization regulon repressor / proline dehydrogenase / delta 1-pyrroline-5-carboxylate dehydrogenase: putA (QA635_11450).
Step 2: (S)-1-Pyrroline-5-carboxylate <=> L-Glutamate 5-semialdehyde. L-Glutamate 5-semialdehyde <=> (S)-1-Pyrroline-5-carboxylate + H2O (R03314). Non-enzymatic.
Step 3: L-Glutamate 5-semialdehyde => L-Glutamate. L-Glutamate 5-semialdehyde + NADP+ + H2O <=> L-Glutamate + NADPH + H+ (R13148, EC 1.2.1.88). Catalysed by RHH-type transcriptional regulator, proline utilization regulon repressor / proline dehydrogenase / delta 1-pyrroline-5-carboxylate dehydrogenase: putA.

Proline metabolism (module M00972, partly present)
Step 1: L-Ornithine <=> L-Glutamate 5-semialdehyde. L-Ornithine + 2-Oxoglutarate <=> L-Glutamate 5-semialdehyde + L-Glutamate (R00667, EC 2.6.1.13). Catalysed by ornithine--oxo-acid transaminase: hpnO (QA635_28470), rocD (QA635_29230).
Step 2: L-Glutamate 5-semialdehyde <=> (S)-1-Pyrroline-5-carboxylate. L-Glutamate 5-semialdehyde <=> (S)-1-Pyrroline-5-carboxylate + H2O (R03314). Non-enzymatic.
Step 3: (S)-1-Pyrroline-5-carboxylate <=> L-Proline. L-Proline + NAD+ <=> (S)-1-Pyrroline-5-carboxylate + NADH + H+ (R01248, EC 1.5.1.2). Catalysed by pyrroline-5-carboxylate reductase: proC. Alternatively: Reaction R01251 (proC), as in step 4 of module M00015.
Step 4: L-Proline => (S)-1-Pyrroline-5-carboxylate. Reaction R01253 (putA), as in step 1 of module M00970.

GABA biosynthesis, eukaryotes, putrescine => GABA (module M00135, partly present)
Step 1: Putrescine => N-Acetylputrescine. Reaction R01156. No gene is listed for this step.
Step 2: N-Acetylputrescine => N4-Acetylaminobutanal. N-Acetylputrescine + H2O + Oxygen <=> N4-Acetylaminobutanal + Ammonia + Hydrogen peroxide (R04025, EC 1.4.3.4). Catalysed by monoamine oxidase: QA635_01620, QA635_31075.
Step 3: N4-Acetylaminobutanal => 4-Acetamidobutanoate. N4-Acetylaminobutanal + NAD+ + H2O <=> 4-Acetamidobutanoate + NADH + H+ (R05050, EC 1.2.1.3). Catalysed by aldehyde dehydrogenase (NAD+): QA635_07720, QA635_29355, QA635_29425, QA635_31410, QA635_36595.
Step 4: 4-Acetamidobutanoate => 4-Aminobutanoate. Reaction R01987. No gene is listed for this step.

Further reactions
  Agmatine => Putrescine. Agmatine + H2O <=> Putrescine + Urea (R01157, EC 3.5.3.11). Catalysed by agmatinase: QA635_22415.
  gamma-Glutamyl-gamma-aminobutyraldehyde => 4-(L-gamma-Glutamylamino)butanoate. gamma-Glutamyl-gamma-aminobutyraldehyde + NAD+ + H2O <=> 4-(L-gamma-Glutamylamino)butanoate + NADH + H+ (R07417, EC 1.2.1.99). Catalysed by 4-(gamma-glutamylamino)butanal dehydrogenase: QA635_26700.
  gamma-Glutamyl-gamma-aminobutyraldehyde => 4-(L-gamma-Glutamylamino)butanoate. gamma-Glutamyl-gamma-aminobutyraldehyde + NADP+ + H2O <=> 4-(L-gamma-Glutamylamino)butanoate + NADPH + H+ (R07418, EC 1.2.1.99). Catalysed by 4-(gamma-glutamylamino)butanal dehydrogenase: QA635_26700.
  4-Guanidinobutanamide => 4-Guanidinobutanoate. 4-Guanidinobutanamide + H2O <=> 4-Guanidinobutanoate + Ammonia (R03180, EC 3.5.1.4). Catalysed by amidase: QA635_12795, QA635_16620, QA635_26790, QA635_26830, QA635_26865, QA635_28955, QA635_31095, QA635_31100, QA635_39620, QA635_40675.
  Agmatine => N-Carbamoylputrescine. Agmatine + H2O <=> N-Carbamoylputrescine + Ammonia (R01416, EC 3.5.3.12). Catalysed by agmatine deiminase: QA635_16990.
  4-Aminobutyraldehyde => 4-Aminobutanoate. 4-Aminobutyraldehyde + NADP+ + H2O <=> 4-Aminobutanoate + NADPH + H+ (R01986, EC 1.2.1.3). Catalysed by aldehyde dehydrogenase (NAD+): QA635_07720, QA635_29355, QA635_29425, QA635_31410, QA635_36595.
  4-Aminobutyraldehyde => 4-Aminobutanoate. 4-Aminobutyraldehyde + NAD+ + H2O <=> 4-Aminobutanoate + NADH + H+ (R02549, EC 1.2.1.3). Catalysed by aldehyde dehydrogenase (NAD+): QA635_07720, QA635_29355, QA635_29425, QA635_31410, QA635_36595.
  Putrescine => 4-Aminobutyraldehyde. Putrescine + Pyruvate <=> 4-Aminobutyraldehyde + L-Alanine (R08714, EC 2.6.1.113). Catalysed by putrescine---pyruvate transaminase: QA635_26715.
  Creatinine <=> Creatine. Creatinine + H2O <=> Creatine (R01884, EC 3.5.2.10). Catalysed by creatinine amidohydrolase: QA635_07690, QA635_39990.
  Creatinine => N-Methylhydantoin. Creatinine + H2O <=> N-Methylhydantoin + Ammonia (R02922, EC 3.5.4.21). Catalysed by cytosine/creatinine deaminase: QA635_29870.
  N-Methylhydantoin <=> N-Carbamoylsarcosine. ATP + N-Methylhydantoin + 2 H2O <=> ADP + Orthophosphate + N-Carbamoylsarcosine (R03187, EC 3.5.2.14). Catalysed by N-methylhydantoinase A: QA635_26430, QA635_29885, QA635_33010; N-methylhydantoinase B: QA635_26435, QA635_29890, QA635_33005.
  L-Glutamate 5-semialdehyde => L-Glutamate. L-Glutamate 5-semialdehyde + NAD+ + H2O <=> L-Glutamate + NADH + H+ (R00245, EC 1.2.1.88). Catalysed by RHH-type transcriptional regulator, proline utilization regulon repressor / proline dehydrogenase / delta 1-pyrroline-5-carboxylate dehydrogenase: putA.
  (S)-1-Pyrroline-5-carboxylate => L-Glutamate. (S)-1-Pyrroline-5-carboxylate + NAD+ + 2 H2O <=> L-Glutamate + NADH + H+ (R00707, EC 1.2.1.88). Catalysed by RHH-type transcriptional regulator, proline utilization regulon repressor / proline dehydrogenase / delta 1-pyrroline-5-carboxylate dehydrogenase: putA.
  L-1-Pyrroline-3-hydroxy-5-carboxylate => Hydroxyproline. Hydroxyproline + NAD+ <=> L-1-Pyrroline-3-hydroxy-5-carboxylate + NADH + H+ (R03291, EC 1.5.1.2). Catalysed by pyrroline-5-carboxylate reductase: proC.
  L-1-Pyrroline-3-hydroxy-5-carboxylate => Hydroxyproline. Hydroxyproline + NADP+ <=> L-1-Pyrroline-3-hydroxy-5-carboxylate + NADPH + H+ (R03293, EC 1.5.1.2). Catalysed by pyrroline-5-carboxylate reductase: proC.
  L-4-Hydroxyglutamate semialdehyde => L-erythro-4-Hydroxyglutamate. L-erythro-4-Hydroxyglutamate + NADH + H+ <=> L-4-Hydroxyglutamate semialdehyde + NAD+ + H2O (R05051, EC 1.2.1.88). Catalysed by RHH-type transcriptional regulator, proline utilization regulon repressor / proline dehydrogenase / delta 1-pyrroline-5-carboxylate dehydrogenase: putA.
  L-erythro-4-Hydroxyglutamate => (4R)-4-Hydroxy-2-oxoglutarate. L-erythro-4-Hydroxyglutamate + 2-Oxoglutarate <=> (4R)-4-Hydroxy-2-oxoglutarate + L-Glutamate (R05052, EC 2.6.1.1). Catalysed by aspartate aminotransferase: QA635_04365, QA635_05775, QA635_06965.
  L-erythro-4-Hydroxyglutamate => (4R)-4-Hydroxy-2-oxoglutarate. D-Aspartate + (4R)-4-Hydroxy-2-oxoglutarate <=> Oxaloacetate + L-erythro-4-Hydroxyglutamate (R05053, EC 2.6.1.21). Catalysed by D-alanine transaminase: QA635_36505.
  L-1-Pyrroline-3-hydroxy-5-carboxylate => L-erythro-4-Hydroxyglutamate. L-1-Pyrroline-3-hydroxy-5-carboxylate + NAD+ + 2 H2O <=> L-erythro-4-Hydroxyglutamate + NADH + H+ (R04444, EC 1.2.1.88). Catalysed by RHH-type transcriptional regulator, proline utilization regulon repressor / proline dehydrogenase / delta 1-pyrroline-5-carboxylate dehydrogenase: putA.
  L-1-Pyrroline-3-hydroxy-5-carboxylate => L-erythro-4-Hydroxyglutamate. L-1-Pyrroline-3-hydroxy-5-carboxylate + NADP+ + 2 H2O <=> L-erythro-4-Hydroxyglutamate + NADPH + H+ (R04445, EC 1.2.1.88). Catalysed by RHH-type transcriptional regulator, proline utilization regulon repressor / proline dehydrogenase / delta 1-pyrroline-5-carboxylate dehydrogenase: putA.
  Peptide => L-Proline. Peptide + H2O <=> L-Proline + Peptide (R00135, EC 3.4.11.5). Catalysed by proline iminopeptidase: pip (QA635_12750).

Modules complete in this genome
  Polyamine biosynthesis, arginine => ornithine => putrescine (M00134)
  Proline biosynthesis, glutamate => proline (M00015)
  Proline degradation, proline => glutamate (M00970)
